Pathway: Pantothenate and CoA biosynthesis - Psychromonas sp. GE-S-Ul-11
KEGG pathway psys00770
Organism: Psychromonas sp. GE-S-Ul-11 (Prokaryotes > Bacteria > other Gammaproteobacteria > Psychromonas)
Genes are placed on KEGG's reference pathway by orthology. The organism may not use every step.
Only part of this genome's gene assignments is listed here.
Class: Metabolism > Metabolism of cofactors and vitamins

Reactions
Pantetheine 4'-phosphate <=> Dephospho-CoA. Dephospho-CoA + H2O <=> Pantetheine 4'-phosphate + AMP (R03036, EC 3.6.1.9). Catalysed by nucleoside triphosphate diphosphatase: mazG (ACJ3XG_03235).
